output_pathwaytools_HS (PaulineGHG/aucomana): phytate degradation I
Organism: an organism or community that the file does not name
3 reactions and 2 genes.

- phytate + H2O → D-myo-inositol (1,2,3,5,6) pentakisphosphate + phosphate in the cytosol. periplasmic AppA protein, encoded by EcHS_A1089.
- 1D-myo-inositol 2-monophosphate + H2O → myo-inositol + phosphate in the cytosol. inositol-1-monophosphatase, encoded by EcHS_A2685.
- H2O + 1D-myo-inositol 1-monophosphate → myo-inositol + phosphate in the cytosol. inositol-1-monophosphatase, encoded by EcHS_A2685.

Genes: EcHS_A1089, EcHS_A2685